One subsystem of Achromobacter xylosoxidans GCF_001654705.1 (cristalzucsd/Achromobacter_xylosoxidans), a genome-scale metabolic model of Achromobacter xylosoxidans: 188 reactions and 153 genes (part 2 of 2).
The model file names no subsystems; reactions are grouped by the subsystem or pathway that their identifiers have in BiGG, VMH, KEGG or MetaCyc, so a group may be only a fragment of its pathway.

93. GTP cyclohydrolase II (25drapp), EC 3.5.4.25
   3 H2O + GTP → 2 H+ + Diphosphate + Formate + 2,5-Diamino-6-(ribosylamino)-4-(3H)-pyrimidinone 5'-phosphate  (cytoplasm)
   Genes: G_WP_049076118__46__1 [WP_049076118.1]

94. Diaminohydroxyphosphoribosylaminopryrimidine deaminase (25drapp), EC 3.5.4.26
   H+ + H2O + 2,5-Diamino-6-(ribosylamino)-4-(3H)-pyrimidinone 5'-phosphate → 5-Amino-6-(5'-phosphoribosylamino)uracil + Ammonium  (cytoplasm)
   Genes: G_WP_064526275__46__1 [WP_064526275.1]

95. 5-amino-6-(5-phosphoribosylamino)uracil reductase, EC 1.1.1.193
   H+ + 5-Amino-6-(5'-phosphoribosylamino)uracil + NADPH → NADP+ + 5-Amino-6-(5'-phosphoribitylamino)uracil  (cytoplasm)
   Genes: G_WP_064526275__46__1 [WP_064526275.1]

96. Pyrimidine phosphatase, EC 3.1.3.104, 3.1.3.-
   H2O + 5-Amino-6-(5'-phosphoribitylamino)uracil → Phosphate + 4-(1-D-Ribitylamino)-5-aminouracil  (cytoplasm)

97. FAD reductase, EC 1.5.1.37, 1.5.1.36, 1.5.1.45
   H+ + NADH + FAD → FADH2 + NAD+  (cytoplasm)
   Genes: G_WP_054503931__46__1 [WP_054503931.1]

98. 1-Deoxy-D-xylulose kinase, EC 2.7.1
   1-deoxy-D-xylulose + ATP → H+ + ADP + 1-deoxy-D-xylulose 5-phosphate  (cytoplasm)
   Genes: G_WP_064526619__46__1 [WP_064526619.1]

99. GTP cyclohydrolase I, EC 3.5.4.16
   H2O + GTP → H+ + 2-Amino-4-hydroxy-6-(erythro-1,2,3-trihydroxypropyl)dihydropteridine triphosphate + Formate  (cytoplasm)
   Genes: folE2 [WP_006388366.1] or folE2 [WP_006388366.1] or G_WP_026383761__46__1 [WP_026383761.1]

100. Dihydroneopterin triphosphate pyrophosphatase, EC 3.6.1.67
   H2O + 2-Amino-4-hydroxy-6-(erythro-1,2,3-trihydroxypropyl)dihydropteridine triphosphate → H+ + Dihydroneopterin monophosphate + Diphosphate  (cytoplasm)
   Genes: G_WP_064526601__46__1 [WP_064526601.1]

101. Dihydroneopterin monophosphate dephosphorylase, EC 3.6.1.-
   Dihydroneopterin monophosphate + H2O → Phosphate + Dihydroneopterin  (cytoplasm)

102. Dihydroneopterin epimerase
   Dihydroneopterin ⇌ Dihydromonapterin  (cytoplasm)
   Genes: folB [WP_006386740.1]

103. Dihydroneopterin aldolase reversible, EC 4.1.2.25
   Dihydroneopterin ⇌ 6-hydroxymethyl dihydropterin + Glycolaldehyde  (cytoplasm)
   Genes: folB [WP_006386740.1]

104. 6-hydroxymethyl-dihydropterin pyrophosphokinase, EC 2.7.6.3
   ATP + 6-hydroxymethyl dihydropterin → H+ + 6-hydroxymethyl-dihydropterin pyrophosphate + AMP  (cytoplasm)
   Genes: G_WP_049055673__46__1 [WP_049055673.1]

105. Dihydropteroate synthase, EC 2.5.1.15
   6-hydroxymethyl-dihydropterin pyrophosphate + 4-Aminobenzoate → Diphosphate + Dihydropteroate  (cytoplasm)
   Genes: G_WP_054501105__46__1 [WP_054501105.1]

106. Dihydrofolate synthase, EC 6.3.2.12, 6.3.2.17
   ATP + L-Glutamate + Dihydropteroate → H+ + ADP + Phosphate + 7,8-Dihydrofolate  (cytoplasm)
   Genes: G_WP_054502828__46__1 [WP_054502828.1]

107. Dihydrofolate reductase, EC 1.5.1.3
   H+ + NADPH + 7,8-Dihydrofolate ⇌ 5,6,7,8-Tetrahydrofolate + NADP+  (cytoplasm)
   Genes: G_WP_064528587__46__1 [WP_064528587.1]

108. 6-carboxy-5,6,7,8-tetrahydropterin synthase, EC 4.1.2.50
   H2O + 2-Amino-4-hydroxy-6-(erythro-1,2,3-trihydroxypropyl)dihydropteridine triphosphate → H+ + Inorganic triphosphate + 6-carboxy-5,6,7,8-tetrahydropterin + Acetaldehyde  (cytoplasm)
   Genes: G_WP_054502738__46__1 [WP_054502738.1]

109. Cobinamide adenyltransferase, EC 2.5.1.17
   H+ + ATP + Cobinamide ⇌ Inorganic triphosphate + Adenosyl cobinamide  (cytoplasm)
   Genes: G_WP_064522641__46__1 [WP_064522641.1]

110. Adenosyl cobinamide kinase, EC 2.7.1.156
   ATP + Adenosyl cobinamide → H+ + ADP + Adenosyl cobinamide phosphate  (cytoplasm)
   Genes: G_WP_064523970__46__1 [WP_064523970.1]

111. Cob(I)alamin adenosyltransferase, EC 2.5.1.17
   H+ + Cob(I)alamin + ATP ⇌ Adenosylcobalamin + Inorganic triphosphate  (cytoplasm)
   Genes: G_WP_064522641__46__1 [WP_064522641.1]

112. Erythrose 4-phosphate dehydrogenase, EC 1.2.1.72
   NAD+ + D-Erythrose 4-phosphate + H2O ⇌ 2 H+ + NADH + 4-Phospho-D-erythronate  (cytoplasm)
   Genes: G_WP_049075573__46__1 [WP_049075573.1]

113. Erythronate 4-phosphate (4per) dehydrogenase, EC 1.1.1.290
   NAD+ + 4-Phospho-D-erythronate ⇌ H+ + 2-Oxo-3-hydroxy-4-phosphobutanoate + NADH  (cytoplasm)
   Genes: G_WP_064527374__46__1 [WP_064527374.1] or G_WP_054503622__46__1 [WP_054503622.1] or G_WP_064524926__46__1 [WP_064524926.1] or G_WP_054503557__46__1 [WP_054503557.1] or G_WP_054503530__46__1 [WP_054503530.1] or G_WP_064528061__46__1 [WP_064528061.1] or G_WP_064527601__46__1 [WP_064527601.1] or G_WP_054502294__46__1 [WP_054502294.1] or G_WP_026384457__46__1 [WP_026384457.1] or G_WP_064527801__46__1 [WP_064527801.1]

114. O-Phospho-4-hydroxy-L-threonine:2-oxoglutarate aminotransferase, EC 2.6.1.52
   2-Oxo-3-hydroxy-4-phosphobutanoate + L-Glutamate ⇌ 2-Oxoglutarate + O-Phospho-4-hydroxy-L-threonine  (cytoplasm)
   Genes: G_WP_054501461__46__1 [WP_054501461.1]

115. SUF [4Fe-4S] Transfer
   4 H+ + SufBCD with bound [4Fe-4S] cluster → SufBCD scaffold complex + [4Fe-4S] iron-sulfur cluster  (cytoplasm)
   Genes: iscA [WP_006386172.1]

116. 4-Hydroxy-L-threonine kinase, EC 2.7.1
   ATP + 4-Hydroxy-L-threonine → H+ + ADP + O-Phospho-4-hydroxy-L-threonine  (cytoplasm)

117. 4-amino-2-methyl-5-phosphomethylpyrimidine synthetase
   NAD+ + 5-amino-1-(5-phospho-D-ribosyl)imidazole + H2O → 3 H+ + 4-Amino-2-methyl-5-phosphomethylpyrimidine + NADH + 2 Formate  (cytoplasm)
   Genes: G_WP_054500445__46__1 [WP_054500445.1]

118. Chorismate pyruvate lyase, EC 4.1.3.40
   Chorismate → 4-Hydroxybenzoate + Pyruvate  (cytoplasm)
   Genes: G_WP_064525540__46__1 [WP_064525540.1]

119. GDP diphosphokinase, EC 2.7.6.5
   ATP + GDP → H+ + Guanosine 3',5'-bis(diphosphate) + AMP  (cytoplasm)
   Genes: G_WP_054501571__46__1 [WP_054501571.1]

120. Guanosine-3',5'-bis(diphosphate) 3'-diphosphatase, EC 3.1.7.2
   H2O + Guanosine 3',5'-bis(diphosphate) → GDP + Diphosphate  (cytoplasm)
   Genes: G_WP_006394759__46__1 [WP_006394759.1]

121. GTP diphosphokinase, EC 2.7.6.5
   ATP + GTP → H+ + Guanosine 3'-diphosphate 5'-triphosphate + AMP  (cytoplasm)
   Genes: G_WP_054501571__46__1 [WP_054501571.1]

122. Guanosine-5'-triphosphate,3'-diphosphate diphosphatase, EC 3.6.1.40, 3.6.1.11
   Guanosine 3'-diphosphate 5'-triphosphate + H2O → H+ + Phosphate + Guanosine 3',5'-bis(diphosphate)  (cytoplasm)
   Genes: G_WP_064524067__46__1 [WP_064524067.1] or G_WP_064524067__46__1 [WP_064524067.1]

123. Guanosine 3'-diphosphate 5'-triphosphate 3'-diphosphatase, EC 3.1.7.2
   Guanosine 3'-diphosphate 5'-triphosphate + H2O → Diphosphate + GTP  (cytoplasm)
   Genes: G_WP_006394759__46__1 [WP_006394759.1]

124. Lipoate-ATP adenylate transferase, EC 6.3.1.20, 2.7.7.63
   ATP + Lipoate → Diphosphate + Lipoyl-AMP  (cytoplasm)
   Genes: G_WP_049074166__46__1 [WP_049074166.1]

125. Thiamine kinase, EC 2.7.1.89
   ATP + Thiamin → H+ + ADP + Thiamin monophosphate  (cytoplasm)
   Genes: G_WP_049071080__46__1 [WP_049071080.1] or G_WP_064527764__46__1 [WP_064527764.1]

126. Aspartate 1-decarboxylase, EC 4.1.1.15, 4.1.1.11
   H+ + L-Aspartate → Beta-Alanine + CO2  (cytoplasm)
   Genes: G_WP_054503932__46__1 [WP_054503932.1]

127. Pantothenate synthase, EC 6.3.2.1
   Beta-Alanine + ATP + (R)-Pantoate → H+ + (R)-Pantothenate + Diphosphate + AMP  (cytoplasm)
   Genes: G_WP_054503365__46__1 [WP_054503365.1]

128. Pantothenate kinase, EC 2.7.1.33
   (R)-Pantothenate + ATP → H+ + ADP + D-4'-Phosphopantothenate  (cytoplasm)
   Genes: G_WP_054500303__46__1 [WP_054500303.1]

129. Phosphopantothenate-cysteine ligase, EC 6.3.2.5
   CTP + L-Cysteine + D-4'-Phosphopantothenate → H+ + Diphosphate + CMP + N-((R)-4-Phosphopantothenoyl)-L-cysteine  (cytoplasm)
   Genes: G_WP_054502105__46__1 [WP_054502105.1]

130. Phosphopantothenoylcysteine decarboxylase, EC 4.1.1.36
   H+ + N-((R)-4-Phosphopantothenoyl)-L-cysteine → Pantetheine 4'-phosphate + CO2  (cytoplasm)
   Genes: G_WP_054502105__46__1 [WP_054502105.1]

131. Pantetheine-phosphate adenylyltransferase, EC 2.7.7.3
   H+ + Pantetheine 4'-phosphate + ATP → Diphosphate + Dephospho-CoA  (cytoplasm)
   Genes: coaD [WP_006385942.1]

132. Dephospho-CoA kinase, EC 2.7.1.24
   ATP + Dephospho-CoA → H+ + ADP + CoA  (cytoplasm)
   Genes: G_WP_054503368__46__1 [WP_054503368.1]

133. 4-amino-4-deoxychorismate synthase, EC 2.6.1.85
   Chorismate + L-Glutamine → L-Glutamate + 4-amino-4-deoxychorismate  (cytoplasm)
   Genes: G_WP_049077392__46__1 [WP_049077392.1] and (G_WP_054501809__46__1 [WP_054501809.1] or G_WP_054501809__46__1 [WP_054501809.1])

134. 4-aminobenzoate synthase, EC 4.1.3.38
   4-amino-4-deoxychorismate → H+ + Pyruvate + 4-Aminobenzoate  (cytoplasm)
   Genes: G_WP_054501810__46__1 [WP_054501810.1]

135. P-aminobenzoyl-glutamate hydrolase
   H2O + 4-aminobenzoyl-glutamate ⇌ L-Glutamate + 4-Aminobenzoate  (cytoplasm)
   Genes: G_WP_054501409__46__1 [WP_054501409.1]

136. Gamma-glutamylcysteine synthetase, EC 6.3.2.2
   L-Cysteine + ATP + L-Glutamate → H+ + ADP + Phosphate + Gamma-L-Glutamyl-L-cysteine  (cytoplasm)
   Genes: G_WP_064524943__46__1 [WP_064524943.1]

137. Glutathione synthetase, EC 6.3.2.3
   ATP + Glycine + Gamma-L-Glutamyl-L-cysteine → H+ + Reduced glutathione + ADP + Phosphate  (cytoplasm)
   Genes: G_WP_064526964__46__1 [WP_064526964.1]

138. Glutamyl-tRNA synthetase, EC 6.1.1.17, 6.1.1.24
   ATP + L-Glutamate + TRNA (Glu) → L-Glutamyl-tRNA(Glu) + Diphosphate + AMP  (cytoplasm)
   Genes: G_WP_064526259__46__1 [WP_064526259.1]

139. Glutamyl-tRNA reductase, EC 1.2.1.70
   H+ + L-Glutamyl-tRNA(Glu) + NADPH → L-Glutamate 1-semialdehyde + NADP+ + TRNA (Glu)  (cytoplasm)
   Genes: G_WP_006391699__46__1 [WP_006391699.1]

140. Glutamate-1-semialdehyde aminotransferase, EC 5.4.3.8
   L-Glutamate 1-semialdehyde ⇌ 5-Amino-4-oxopentanoate  (cytoplasm)
   Genes: G_WP_054503400__46__1 [WP_054503400.1]

141. Porphobilinogen synthase, EC 4.2.1.24
   2 5-Amino-4-oxopentanoate → H+ + 2 H2O + Porphobilinogen  (cytoplasm)
   Genes: G_WP_049077224__46__1 [WP_049077224.1]

142. Hydroxymethylbilane synthase, EC 2.5.1.61, 4.3.1.8
   H2O + 4 Porphobilinogen → 4 Ammonium + Hydroxymethylbilane  (cytoplasm)
   Genes: G_WP_064526864__46__1 [WP_064526864.1]

143. Uroporphyrinogen-III synthase, EC 4.2.1.75
   Hydroxymethylbilane → Uroporphyrinogen III + H2O  (cytoplasm)
   Genes: G_WP_064526862__46__1 [WP_064526862.1]

144. Uroporphyrinogen methyltransferase, EC 2.1.1.107
   2 S-Adenosyl-L-methionine + Uroporphyrinogen III → H+ + Dihydrosirohydrochlorin + 2 S-Adenosyl-L-homocysteine  (cytoplasm)
   Genes: G_WP_064528211__46__1 [WP_064528211.1] or G_WP_196767510__46__1 [WP_196767510.1]

145. Sirohydrochlorin dehydrogenase (NAD), EC 1.3.1.76
   NAD+ + Dihydrosirohydrochlorin → H+ + Sirohydrochlorin + NADH  (cytoplasm)
   Genes: G_WP_064528211__46__1 [WP_064528211.1]

146. Uroporphyrinogen decarboxylase (uroporphyrinogen III), EC 4.1.1.37
   4 H+ + Uroporphyrinogen III → Coproporphyrinogen III + 4 CO2  (cytoplasm)
   Genes: G_WP_054503612__46__1 [WP_054503612.1]

147. Oxygen Independent coproporphyrinogen-III oxidase, EC 1.3.98.3, 1.3.99.22
   2 S-Adenosyl-L-methionine + Coproporphyrinogen III → 2 L-Methionine + 2 5'-Deoxyadenosine + Protoporphyrinogen IX + 2 CO2  (cytoplasm)
   Genes: G_WP_175189103__46__1 [WP_175189103.1]

148. Protoporphyrinogen oxidase (aerobic), EC 1.3.3.4
   1.5 O2 + Protoporphyrinogen IX → Protoporphyrin + 3 H2O  (cytoplasm)
   Genes: G_WP_064524712__46__1 [WP_064524712.1]

149. Protoporphyrinogen oxidase (anaerobic), EC 1.3.3.4
   3 Fumarate + Protoporphyrinogen IX → Protoporphyrin + 3 Succinate  (cytoplasm)

150. Coproporphyrinogen oxidase (O2 required), EC 1.3.3.3
   2 H+ + O2 + Coproporphyrinogen III → 2 H2O + Protoporphyrinogen IX + 2 CO2  (cytoplasm)
   Genes: G_WP_064526285__46__1 [WP_064526285.1]

151. NAD diphosphatase, EC 3.6.1.22, 3.6.1.9
   NAD+ + H2O → 2 H+ + NMN + AMP  (cytoplasm)
   Genes: G_WP_064526712__46__1 [WP_064526712.1]

152. Nicotinamide-nucleotide amidase, EC 3.5.1.42
   H2O + NMN → Ammonium + Nicotinate D-ribonucleotide  (cytoplasm)
   Genes: G_WP_054415090__46__1 [WP_054415090.1]

153. Glutathione hydralase (periplasmic), EC 3.4.19.13
   H2O + Reduced glutathione → Cys Gly + L-Glutamate  (periplasm)
   Genes: G_WP_064523052__46__1 [WP_064523052.1]

154. Cyclic pyranopterin monophosphate synthase, EC 4.1.99.18
   H2O + GTP → Cyclic pyranopterin monophosphate + Diphosphate  (cytoplasm)
   Genes: G_WP_230846611__46__1 [WP_230846611.1] and G_WP_049075645__46__1 [WP_049075645.1]

155. Tyrosine lyase, EC 4.1.99.19
   L-Tyrosine + S-Adenosyl-L-methionine + NADPH → H+ + P-Cresol + L-Methionine + 5'-Deoxyadenosine + NADP+ + Dehydroglycine  (cytoplasm)
   Genes: G_WP_020925370__46__1 [WP_020925370.1]

156. S-adenosylmethione:2-demthylmenaquinole methyltransferase (menaquinone 8), EC 2.1.1.163
   S-Adenosyl-L-methionine + 2-Demethylmenaquinol 8 → H+ + S-Adenosyl-L-homocysteine + Menaquinol 8  (cytoplasm)
   Genes: G_WP_049070942__46__1 [WP_049070942.1]

157. FAD reductase, EC 1.5.1.45, 1.5.1.30
   H+ + NADPH + FAD → FADH2 + NADP+  (cytoplasm)
   Genes: G_WP_064528357__46__1 [WP_064528357.1]

158. Acyl-carrier protein synthase, EC 2.7.8.7
   Apoprotein + CoA → H+ + Adenosine 3',5'-bisphosphate + Acyl carrier protein  (cytoplasm)
   Genes: G_WP_049072756__46__1 [WP_049072756.1]

159. NAD synthase (nh3), EC 6.3.5.1, 6.3.1.5
   Ammonium + ATP + Deamino-NAD+ → H+ + NAD+ + Diphosphate + AMP  (cytoplasm)
   Genes: G_WP_064523773__46__1 [WP_064523773.1]

160. Lipoyl(octanoyl) transferase
   H+ + Octanoyl-ACP (n-C8:0ACP) → Octanoate (protein bound) + Acyl carrier protein  (cytoplasm)
   Genes: G_WP_054488218__46__1 [WP_054488218.1]

161. 7-cyano-7-carbaguanine synthase, EC 6.3.4.20
   Ammonium + ATP + 7-deaza-7-carboxyguanine → 7-cyano-7-carbaguanine + H+ + ADP + Phosphate + H2O  (cytoplasm)
   Genes: G_WP_054500494__46__1 [WP_054500494.1]

162. 7-cyano-7-deazaguanine reductase, EC 1.7.1.13
   7-cyano-7-carbaguanine + 3 H+ + 2 NADPH → 7-aminomethyl-7-deazaguanine + 2 NADP+  (cytoplasm)
   Genes: G_WP_054503219__46__1 [WP_054503219.1]

163. Malonyl-CoA methyltransferase
   S-Adenosyl-L-methionine + Malonyl CoA → Malonyl-CoA methyl ester + S-Adenosyl-L-homocysteine  (cytoplasm)
   Genes: G_WP_064523519__46__1 [WP_064523519.1]

164. 3-Oxo-glutaryl-[ACP] methyl ester synthase
   H+ + Malonyl-CoA methyl ester + Malonyl-[acyl-carrier protein] → 3-Oxo-glutaryl-[acyl-carrier protein] methyl ester + CoA + CO2  (cytoplasm)
   Genes: G_WP_035360074__46__1 [WP_035360074.1]

165. 3-Oxo-glutaryl-[ACP] methyl ester reductase
   H+ + 3-Oxo-glutaryl-[acyl-carrier protein] methyl ester + NADPH → 3-Hydroxyglutaryl-[acyl-carrier protein] methyl ester + NADP+  (cytoplasm)
   Genes: G_WP_054501557__46__1 [WP_054501557.1]

166. 3-Oxo-glutaryl-[ACP] methyl ester dehydratase, EC 4.2.1.59
   3-Hydroxyglutaryl-[acyl-carrier protein] methyl ester → Enoylglutaryl-[acyl-carrier protein] methyl ester + H2O  (cytoplasm)
   Genes: fabZ [WP_006385190.1]

167. Enoylglutaryl-[ACP] methyl ester reductase, EC 1.3.1.10
   H+ + Enoylglutaryl-[acyl-carrier protein] methyl ester + NADPH → Glutaryl-[acyl-carrier protein] methyl ester + NADP+  (cytoplasm)
   Genes: G_WP_054501007__46__1 [WP_054501007.1]

168. 3-Oxo-pimeloyl-[ACP] methyl ester synthase
   H+ + Glutaryl-[acyl-carrier protein] methyl ester + Malonyl-[acyl-carrier protein] → 3-Oxo-pimeloyl-[acyl-carrier protein] methyl ester + CO2 + Acyl carrier protein  (cytoplasm)
   Genes: G_WP_054501556__46__1 [WP_054501556.1]

169. 3-Oxo-pimeloyl-[ACP] methyl ester reductase
   H+ + 3-Oxo-pimeloyl-[acyl-carrier protein] methyl ester + NADPH → 3-Hydroxypimeloyl-[acyl-carrier protein] methyl ester + NADP+  (cytoplasm)
   Genes: G_WP_054501557__46__1 [WP_054501557.1]

170. 3-Oxo-pimeloyl-[ACP] methyl ester dehydratase, EC 4.2.1.59
   3-Hydroxypimeloyl-[acyl-carrier protein] methyl ester → Enoylpimeloyl-[acyl-carrier protein] methyl ester + H2O  (cytoplasm)
   Genes: fabZ [WP_006385190.1]

171. Enoylpimeloyl-[ACP] methyl ester reductase, EC 1.3.1.10
   H+ + Enoylpimeloyl-[acyl-carrier protein] methyl ester + NADPH → Pimeloyl-[acyl-carrier protein] methyl ester + NADP+  (cytoplasm)
   Genes: G_WP_054501007__46__1 [WP_054501007.1]

172. Pimeloyl-[ACP] methyl ester esterase, EC 3.1.1.85
   Pimeloyl-[acyl-carrier protein] methyl ester + H2O → Pimeloyl-[acyl-carrier protein] + Methanol  (cytoplasm)
   Genes: G_WP_064523523__46__1 [WP_064523523.1]

173. Biotin sulfoxide reductase
   H+ + NADH + D-biotin d-sulfoxide → NAD+ + H2O + Biotin  (cytoplasm)
   Genes: G_WP_063580505__46__1 [WP_063580505.1]

174. NADP phosphatase, EC 3.1.3.2, 3.1.3.-, 3.1.3.1
   NADP+ + H2O → NAD+ + Phosphate  (cytoplasm)
   Genes: G_WP_064524223__46__1 [WP_064524223.1]

175. NAD nucleosidase, EC 3.5.1.-, 3.2.2.5, 3.2.2.6
   NAD+ + H2O → H+ + ADPribose + Nicotinamide  (cytoplasm)
   Genes: G_WP_064528494__46__1 [WP_064528494.1]

176. Nicotinamidase, EC 3.5.1.19
   Nicotinamide + H2O → Ammonium + Nicotinate  (cytoplasm)
   Genes: G_WP_064523976__46__1 [WP_064523976.1]

177. Nicotinic acid mononucleotide pyrophosphorylase, EC 6.3.4.21
   ATP + H2O + 5-Phospho-alpha-D-ribose 1-diphosphate + Nicotinate → ADP + Phosphate + Diphosphate + Nicotinate D-ribonucleotide  (cytoplasm)
   Genes: G_WP_049072128__46__1 [WP_049072128.1]

178. 2-succinyl-6-hydroxy-2,4-cyclohexadiene 1-carboxylate synthase, EC 4.2.99.20
   2-succinyl-5-enolpyruvyl-6-hydroxy-3-cyclohexene-1-carboxylate → 2-Succinyl-6-hydroxy-2,4-cyclohexadiene-1-carboxylate + Pyruvate  (cytoplasm)
   Genes: G_WP_081273677__46__1 [WP_081273677.1]

179. O-succinylbenzoate-CoA synthase, EC 4.2.1.113
   2-Succinyl-6-hydroxy-2,4-cyclohexadiene-1-carboxylate → O-Succinylbenzoate + H2O  (cytoplasm)
   Genes: G_WP_020927815__46__1 [WP_020927815.1]

180. Biotin sulfoxide reductase, EC 1.-.-.-
   H+ + NADPH + D-biotin d-sulfoxide → NADP+ + H2O + Biotin  (cytoplasm)
   Genes: G_WP_064527719__46__1 [WP_064527719.1]

181. 1,4-dihydroxy-2-napthoyl-CoA synthase
   H+ + O-Succinylbenzoyl-CoA → H2O + 1,4-dihydroxy-2-napthoyl-CoA  (cytoplasm)
   Genes: G_WP_054503990__46__1 [WP_054503990.1]

182. 1,4-dihydroxy-2-napthoyl-CoA thioesterase
   H2O + 1,4-dihydroxy-2-napthoyl-CoA → H+ + 1,4-Dihydroxy-2-naphthoate + CoA  (cytoplasm)
   Genes: G_WP_054503526__46__1 [WP_054503526.1]

183. Hydroxyethylthiazole kinase, EC 2.7.1.50
   ATP + 4-Methyl-5-(2-hydroxyethyl)-thiazole → H+ + ADP + 4-Methyl-5-(2-phosphoethyl)-thiazole  (cytoplasm)
   Genes: G_WP_064523836__46__1 [WP_064523836.1]

184. 3-methyl-2-oxobutanoate hydroxymethyltransferase, EC 2.1.2.11
   3-Methyl-2-oxobutanoate + 5,10-Methylenetetrahydrofolate + H2O → 5,6,7,8-Tetrahydrofolate + 2-Dehydropantoate  (cytoplasm)
   Genes: G_WP_054503678__46__1 [WP_054503678.1]

185. 2-dehydropantoate 2-reductase, EC 1.1.1.169
   H+ + 2-Dehydropantoate + NADPH → NADP+ + (R)-Pantoate  (cytoplasm)
   Genes: G_WP_020925731__46__1 [WP_020925731.1]

186. L-aspartate oxidase
   L-Aspartate + Ubiquinone-8 → H+ + Ubiquinol-8 + Iminoaspartate  (cytoplasm)

187. Quinolinate synthase, EC 2.5.1.72
   Dihydroxyacetone phosphate + Iminoaspartate → Quinolinate + Phosphate + 2 H2O  (cytoplasm)

188. Nicotinate-nucleotide diphosphorylase (carboxylating), EC 2.4.2.19
   2 H+ + Quinolinate + 5-Phospho-alpha-D-ribose 1-diphosphate → Diphosphate + Nicotinate D-ribonucleotide + CO2  (cytoplasm)
   Genes: G_WP_064526186__46__1 [WP_064526186.1]

Subsystem: Cofactor and Prosthetic Group Biosynthesis